Lysine degradation in Paraprevotella xylaniphila (metagenomic species pangenome msp_0097)
Subsystem of Gut microbiome atlas model msp_0097, a genome-scale metabolic model of Paraprevotella xylaniphila (metagenomic species pangenome msp_0097). It holds 3 reactions.
The model file names no subsystems; reactions are grouped by the subsystem or pathway that their identifiers have in BiGG, VMH, KEGG or MetaCyc, so a group may be only a fragment of its pathway.

reaction | equation | compartment | EC | gene rule | PMID
L-Lysine 2,3-aminomutase | L-Lysine ⇌ L-beta-Lysine | cytosol | 5.4.3.2 | - | -
4-Trimethylammoniobutanal:NAD+ 1-oxidoreductase | H2O + NAD + 4-Trimethylammoniobutanal → NADH + 2 H+ + gamma-butyrobetaine | cytosol | 1.2.1.3, 1.2.1.47 | - | -
5,10-Methylenetetrahydrofolate:glycine hydroxymethyltransferase | Glycine + 4-Trimethylammoniobutanal ⇌ 3-Hydroxy-N6,N6,N6-trimethyl-L-lysine | cytosol | 2.1.2.1, 4.1.2.- | - | -